Transport, Inner Membrane in Spiroplasma diminutum CUAS-1
Subsystem of KBase model GCF_000439455.1, a genome-scale metabolic model of Spiroplasma diminutum CUAS-1. It holds 18 reactions and 14 genes.
The model file names no subsystems; reactions are grouped by the subsystem or pathway that their identifiers have in BiGG, VMH, KEGG or MetaCyc, so a group may be only a fragment of its pathway.

reaction | equation | compartment | EC | gene rule | PMID
rxn05569_c0: D-glucosamine transport via PEP:Pyr PTS | Phosphoenolpyruvate [cytosol] + GLUM [extracellular space] <=> Pyruvate [cytosol] + D-Glucosamine phosphate [cytosol] | several | - | SDIMI_RS00545 | -
rxn05560_c0: D-fructose transport via PEP:Pyr PTS | Phosphoenolpyruvate [cytosol] + D-Fructose [extracellular space] <=> Pyruvate [cytosol] + D-fructose-1-phosphate [cytosol] | several | - | SDIMI_RS00545 and SDIMI_RS01910 | -
rxn05617_c0: mannitol transport via PEP:Pyr PTS | Phosphoenolpyruvate [cytosol] + D-Mannitol [extracellular space] <=> Pyruvate [cytosol] + D-mannitol-1-phosphate [cytosol] | several | - | SDIMI_RS00545 | -
rxn05607_c0: maltose transport via PEP:Pyr PTS | Phosphoenolpyruvate [cytosol] + Maltose [extracellular space] <=> Pyruvate [cytosol] + maltose-6-phosphate [cytosol] | several | - | SDIMI_RS00545 | -
rxn05655_c0: sucrose transport via PEP:Pyr PTS | Phosphoenolpyruvate [cytosol] + Sucrose [extracellular space] <=> Pyruvate [cytosol] + 6-Phosphosucrose [cytosol] | several | - | SDIMI_RS02760 and SDIMI_RS00545 and SDIMI_RS02530 | -
rxn05567_c0: Galactitol transport via PEP:Pyr PTS | Phosphoenolpyruvate [cytosol] + Dulcose [extracellular space] <=> Pyruvate [cytosol] + Galactitol 1-phosphate [cytosol] | several | - | SDIMI_RS00545 | -
rxn05485_c0: N-Acetyl-D-glucosamine transport via PEP:Pyr PTS | Phosphoenolpyruvate [cytosol] + N-Acetyl-D-glucosamine [extracellular space] <=> Pyruvate [cytosol] + N-Acetyl-D-glucosamine 6-phosphate [cytosol] | several | - | SDIMI_RS00545 and SDIMI_RS00880 and SDIMI_RS01065 | -
rxn05501_c0: arbutin transport via PEP:Pyr PTS | Phosphoenolpyruvate [cytosol] + Ursin [extracellular space] <=> Pyruvate [cytosol] + Arbutin-6P [cytosol] | several | - | SDIMI_RS00545 | -
rxn10184_c0: D-sorbitol transport via PEP:Pyr PTS | Phosphoenolpyruvate [cytosol] + Sorbitol [extracellular space] <=> Pyruvate [cytosol] + Sorbitol 6-phosphate [cytosol] | several | - | SDIMI_RS00545 | -
rxn05610_c0: D-mannose transport via PEP:Pyr PTS | Phosphoenolpyruvate [cytosol] + D-Mannose [extracellular space] <=> Pyruvate [cytosol] + D-mannose-6-phosphate [cytosol] | several | - | SDIMI_RS00545 | -
rxn05226_c0: D-glucose transport via PEP:Pyr PTS | D-Glucose [extracellular space] + Phosphoenolpyruvate [cytosol] <=> Pyruvate [cytosol] + D-glucose-6-phosphate [cytosol] | several | - | SDIMI_RS00545 | -
rxn02005_c0: trehalose transport via PEP:Pyr PTS | Phosphoenolpyruvate [cytosol] + TRHL [extracellular space] <=> Pyruvate [cytosol] + Trehalose 6-phosphate [cytosol] | several | - | SDIMI_RS00545 and SDIMI_RS02630 and SDIMI_RS04465 | -
rxn10131_c0: arginine/ornithine antiporter | L-Arginine [extracellular space] + Ornithine [cytosol] <=> L-Arginine [cytosol] + Ornithine [extracellular space] | several | - | SDIMI_RS01020 | -
rxn05175_c0: spermidine transport via ABC system | H2O [cytosol] + ATP [cytosol] + Spermidine [extracellular space] => ADP [cytosol] + Phosphate [cytosol] + H+ [cytosol] + Spermidine [cytosol] | several | 3.6.3.31 | SDIMI_RS04425 and SDIMI_RS00675 and SDIMI_RS00680 | -
rxn05163_c0: putrescine transport via ABC system | H2O [cytosol] + ATP [cytosol] + Putrescine [extracellular space] => ADP [cytosol] + Phosphate [cytosol] + H+ [cytosol] + Putrescine [cytosol] | several | 3.6.3.31 | SDIMI_RS04425 and SDIMI_RS00675 and SDIMI_RS00680 | -
rxn05559_c0: formate transport in via proton symport | Formate [extracellular space] + H+ [extracellular space] <=> Formate [cytosol] + H+ [cytosol] | several | - | SDIMI_RS01015 | -
rxn05160_c0: monosaccharide-transporting ATPase | H2O [cytosol] + ATP [cytosol] + D-Ribose [extracellular space] => ADP [cytosol] + Phosphate [cytosol] + H+ [cytosol] + D-Ribose [cytosol] | several | 3.6.3.17 | SDIMI_RS00440 | -
rxn05618_c0: manganese transport in via proton symport | Mn2+ [extracellular space] + H+ [extracellular space] => Mn2+ [cytosol] + H+ [cytosol] | several | 2.A.55.-.- | - | -

Genes: SDIMI_RS00545, SDIMI_RS01910, SDIMI_RS01020, SDIMI_RS02760, SDIMI_RS02530, SDIMI_RS04425, SDIMI_RS00675, SDIMI_RS00680, SDIMI_RS00880, SDIMI_RS01065, SDIMI_RS01015, SDIMI_RS02630, SDIMI_RS04465, SDIMI_RS00440